Reactions with no subsystem in an organism or community that the file does not name (part 3 of 3)
Subsystem of Model Exported from COBRA Toolbox (duartetorreserick/Genome-scale_metabolic_reconstruction), a genome-scale metabolic model of an organism or community that the file does not name. It holds 317 reactions and 411 genes.

reaction | equation | compartment | EC | gene rule | PMID
RXN-15116 | H+ + oxygen + 1,2-dihydro-beta-NADP -> NADP+ + hydrogen peroxide | cytosol | 1.6.3.5 | G_PHVUL.005G055100 [PHVUL.005G055100] or G_PHVUL.006G102800 [PHVUL.006G102800] | -
3.1.3.46-RXN | H2O + beta-D-fructose 2,6-bisphosphate -> phosphate + beta-D-fructofuranose 6-phosphate | cytosol | 3.1.3.46 | G_PHVUL.008G259400 [PHVUL.008G259400] or G_PHVUL.006G069900 [PHVUL.006G069900] | -
RXN-17120 | a [protein]-L-arginine + 2 S-adenosyl-L-methionine -> 2 S-adenosyl-L-homocysteine + 2 H+ + a [protein]-Nomega,N'omega-dimethyl-L-arginine | cytosol | 2.1.1.320 | G_PHVUL.006G006200 [PHVUL.006G006200] or G_PHVUL.011G027550 [PHVUL.011G027550] or G_PHVUL.009G099900 [PHVUL.009G099900] | -
aconitate hydratase, putative / citrate hydro-lyase/aconitase, putative | citrate <-> D-threo-isocitrate | cytosol | 4.2.1.3 | G_PHVUL.002G105000 [PHVUL.002G105000] or G_PHVUL.011G103700 [PHVUL.011G103700] or G_PHVUL.005G115100 [PHVUL.005G115100] | -
ADPRibase-Mn | H2O + CDP-choline -> 2 H+ + phosphocholine + CMP | cytosol | 3.6.1.53 | G_PHVUL.003G223562 [PHVUL.003G223562] or G_PHVUL.003G086900 [PHVUL.003G086900] or G_PHVUL.003G206000 [PHVUL.003G206000] or G_PHVUL.009G172700 [PHVUL.009G172700] or G_PHVUL.009G172800 [PHVUL.009G172800] or G_PHVUL.009G172900 [PHVUL.009G172900] or G_PHVUL.008G288700 [PHVUL.008G288700] or G_PHVUL.004G085676 [PHVUL.004G085676] or G_PHVUL.006G139300 [PHVUL.006G139300] or G_PHVUL.006G057600 [PHVUL.006G057600] or G_PHVUL.002G055900 [PHVUL.002G055900] | -
RXN66-318-CPD-4702/NADP//CPD-4581/CARBON-DIOXIDE/NADPH.45. | NADP+ + 4alpha-carboxy-5alpha-cholesta-8,24-dien-3beta-ol <-> NADPH + CO2 + zymosterone | cytosol | - | G_PHVUL.001G000700 [PHVUL.001G000700] or G_PHVUL.011G053200 [PHVUL.011G053200] or G_PHVUL.009G084200 [PHVUL.009G084200] | -
RXN66-318-CPD-4702/NAD//CPD-4581/CARBON-DIOXIDE/NADH.43. | NAD+ + 4alpha-carboxy-5alpha-cholesta-8,24-dien-3beta-ol <-> NADH + CO2 + zymosterone | cytosol | - | G_PHVUL.001G000700 [PHVUL.001G000700] or G_PHVUL.011G053200 [PHVUL.011G053200] or G_PHVUL.009G084200 [PHVUL.009G084200] | -
HOMOSERDEHYDROG-RXN-HOMO-SER/NADP//L-ASPARTATE-SEMIALDEHYDE/NADPH/PROTON.53. | H+ + NADPH + L-aspartate 4-semialdehyde -> NADP+ + L-homoserine | cytosol | - | G_PHVUL.011G012000 [PHVUL.011G012000] or G_PHVUL.L003537 [PHVUL.L003537] or G_PHVUL.001G265600 [PHVUL.001G265600] | -
CONIFERIN-BETA-GLUCOSIDASE-RXN-CPD-1777/WATER//CONIFERYL-ALCOHOL/GLC.38. | H2O + coniferin -> coniferyl alcohol + beta-D-glucopyranose | cytosol | - | - | -
RXN-7763-CPD-7025/DATP//PHYTYL-PYROPHOSPHATE/DADP.41. | dATP + phytyl monophosphate -> phytyl diphosphate + dADP | cytosol | - | - | -
1TRANSKETO-RXN-D-SEDOHEPTULOSE-7-P/GAP//CPD-15895/XYLULOSE-5-PHOSPHATE.56. | D-sedoheptulose 7-phosphate + D-glyceraldehyde 3-phosphate <-> aldehydo-D-ribose 5-phosphate + D-xylulose 5-phosphate | cytosol | - | G_PHVUL.003G037400 [PHVUL.003G037400] or G_PHVUL.007G006600 [PHVUL.007G006600] | -
RIB5PISOM-RXN-CPD-15895//RIBULOSE-5P.23. | aldehydo-D-ribose 5-phosphate <-> D-ribulose 5-phosphate | cytosol | - | G_PHVUL.007G036500 [PHVUL.007G036500] or G_PHVUL.006G099800 [PHVUL.006G099800] or G_PHVUL.006G122300 [PHVUL.006G122300] or G_PHVUL.006G100600 [PHVUL.006G100600] or G_PHVUL.002G234600 [PHVUL.002G234600] | -
PRPPSYN-RXN-CPD-15895/ATP//PRPP/AMP/PROTON.31. | ATP + aldehydo-D-ribose 5-phosphate -> H+ + AMP + 5-phospho-alpha-D-ribose 1-diphosphate | cytosol | - | G_PHVUL.010G040300 [PHVUL.010G040300] or G_PHVUL.003G228800 [PHVUL.003G228800] or G_PHVUL.006G033400 [PHVUL.006G033400] or G_PHVUL.002G150900 [PHVUL.002G150900] | -
ADH | NAD+ + a secondary alcohol <-> H+ + NADH + a ketone | cytosol | 1.1.1.1 | G_PHVUL.009G149500 [PHVUL.009G149500] or G_PHVUL.009G134700 [PHVUL.009G134700] or G_PHVUL.011G018000 [PHVUL.011G018000] or G_PHVUL.L002337 [PHVUL.L002337] or G_PHVUL.008G104700 [PHVUL.008G104700] or G_PHVUL.008G207700 [PHVUL.008G207700] or G_PHVUL.008G207800 [PHVUL.008G207800] or G_PHVUL.008G207900 [PHVUL.008G207900] or G_PHVUL.004G136700 [PHVUL.004G136700] or G_PHVUL.007G154200 [PHVUL.007G154200] or G_PHVUL.001G064000 [PHVUL.001G064000] or G_PHVUL.001G067300 [PHVUL.001G067300] or G_PHVUL.001G167100 [PHVUL.001G167100] or G_PHVUL.006G222201 [PHVUL.006G222201] | -
ALR3 | NADP+ + a secondary alcohol <-> H+ + NADPH + a ketone | cytosol | 1.1.1.184 | G_PHVUL.008G052300 [PHVUL.008G052300] or G_PHVUL.006G123300 [PHVUL.006G123300] | -
ACYL-COA-HYDROLASE-RXN-2-METHYL-ACETO-ACETYL-COA/WATER//2-KETO-ISOVALERATE/CO-A/PROTON.64. | H2O + 2-methylacetoacetyl-CoA -> H+ + CoA + 3-methyl-2-oxobutanoate | cytosol | - | G_PHVUL.010G098200 [PHVUL.010G098200] or G_PHVUL.010G093700 [PHVUL.010G093700] or G_PHVUL.010G148100 [PHVUL.010G148100] or G_PHVUL.003G058900 [PHVUL.003G058900] or G_PHVUL.009G160000 [PHVUL.009G160000] or G_PHVUL.008G263600 [PHVUL.008G263600] or G_PHVUL.008G073300 [PHVUL.008G073300] or G_PHVUL.008G065700 [PHVUL.008G065700] or G_PHVUL.008G050200 [PHVUL.008G050200] | -
RXN-14815 | alpha-D-mannopyranose 6-phosphate <-> beta-D-mannopyranose 6-phosphate | cytosol | 5.1.3.- | G_PHVUL.010G163100 [PHVUL.010G163100] or G_PHVUL.003G143300 [PHVUL.003G143300] or G_PHVUL.009G238300 [PHVUL.009G238300] or G_PHVUL.004G005300 [PHVUL.004G005300] or G_PHVUL.006G109800 [PHVUL.006G109800] or G_PHVUL.002G295500 [PHVUL.002G295500] or G_PHVUL.002G031900 [PHVUL.002G031900] or G_PHVUL.002G162300 [PHVUL.002G162300] | -
PHOSMANMUT-RXN-MANNOSE-1P//CPD-15711.22. | beta-D-mannopyranose 6-phosphate -> alpha-D-mannose 1-phosphate | cytosol | - | G_PHVUL.008G068100 [PHVUL.008G068100] or G_PHVUL.007G094900 [PHVUL.007G094900] or G_PHVUL.002G096000 [PHVUL.002G096000] | -
RXN-11026-STEAROYL-COA/OXYGEN-MOLECULE//CPD-10262/HYDROGEN-PEROXIDE.58. | stearoyl-CoA + oxygen -> hydrogen peroxide + (2E)-octadec-2-enoyl-CoA | cytosol | - | G_PHVUL.010G076000 [PHVUL.010G076000] or G_PHVUL.003G222800 [PHVUL.003G222800] or G_PHVUL.009G116400 [PHVUL.009G116400] or G_PHVUL.011G116000 [PHVUL.011G116000] or G_PHVUL.004G026801 [PHVUL.004G026801] or G_PHVUL.006G061950 [PHVUL.006G061950] or G_PHVUL.002G056700 [PHVUL.002G056700] or G_PHVUL.002G254300 [PHVUL.002G254300] or G_PHVUL.002G254200 [PHVUL.002G254200] | -
ENOYL-COA-HYDRAT-RXN-POLYMER-INST-L-3-HYDROXYACYL-COA-C14-H28//CPD-10262/WATER.58. | H2O + (2E)-octadec-2-enoyl-CoA -> POLYMER-INST-L-3-HYDROXYACYL-COA-C14-H28 | cytosol | - | G_PHVUL.003G096400 [PHVUL.003G096400] or G_PHVUL.003G096500 [PHVUL.003G096500] or G_PHVUL.004G164800 [PHVUL.004G164800] | -
OHACYL-COA-DEHYDROG-RXN-POLYMER-INST-L-3-HYDROXYACYL-COA-C14-H28/NAD//POLYMER-INST-3-KETOACYL-COA-C14-H28/NADH/PROTON.94. | NAD+ + POLYMER-INST-L-3-HYDROXYACYL-COA-C14-H28 -> H+ + NADH + POLYMER-INST-3-KETOACYL-COA-C14-H28 | cytosol | - | G_PHVUL.003G096400 [PHVUL.003G096400] or G_PHVUL.003G096500 [PHVUL.003G096500] or G_PHVUL.004G164800 [PHVUL.004G164800] | -
KETOACYLCOATHIOL-RXN-PALMITYL-COA/ACETYL-COA//POLYMER-INST-3-KETOACYL-COA-C14-H28/CO-A.66. | CoA + POLYMER-INST-3-KETOACYL-COA-C14-H28 -> acetyl-CoA + palmitoyl-CoA | cytosol | - | G_PHVUL.007G236600 [PHVUL.007G236600] or G_PHVUL.003G011600 [PHVUL.003G011600] | -
RXN-11026-PALMITYL-COA/OXYGEN-MOLECULE//CPD0-2117/HYDROGEN-PEROXIDE.58. | palmitoyl-CoA + oxygen -> hydrogen peroxide + (2E)-hexadecenoyl-CoA | cytosol | - | G_PHVUL.010G076000 [PHVUL.010G076000] or G_PHVUL.003G222800 [PHVUL.003G222800] or G_PHVUL.009G116400 [PHVUL.009G116400] or G_PHVUL.011G116000 [PHVUL.011G116000] or G_PHVUL.004G026801 [PHVUL.004G026801] or G_PHVUL.006G061950 [PHVUL.006G061950] or G_PHVUL.002G056700 [PHVUL.002G056700] or G_PHVUL.002G254300 [PHVUL.002G254300] or G_PHVUL.002G254200 [PHVUL.002G254200] | -
ENOYL-COA-HYDRAT-RXN-POLYMER-INST-L-3-HYDROXYACYL-COA-C12-H24//CPD0-2117/WATER.58. | H2O + (2E)-hexadecenoyl-CoA -> POLYMER-INST-L-3-HYDROXYACYL-COA-C12-H24 | cytosol | - | G_PHVUL.003G096400 [PHVUL.003G096400] or G_PHVUL.003G096500 [PHVUL.003G096500] or G_PHVUL.004G164800 [PHVUL.004G164800] | -
OHACYL-COA-DEHYDROG-RXN-POLYMER-INST-L-3-HYDROXYACYL-COA-C12-H24/NAD//POLYMER-INST-3-KETOACYL-COA-C12-H24/NADH/PROTON.94. | NAD+ + POLYMER-INST-L-3-HYDROXYACYL-COA-C12-H24 -> H+ + NADH + POLYMER-INST-3-KETOACYL-COA-C12-H24 | cytosol | - | G_PHVUL.003G096400 [PHVUL.003G096400] or G_PHVUL.003G096500 [PHVUL.003G096500] or G_PHVUL.004G164800 [PHVUL.004G164800] | -
KETOACYLCOATHIOL-RXN-POLYMER-INST-Saturated-Fatty-Acyl-CoA-C10-H20/ACETYL-COA//POLYMER-INST-3-KETOACYL-COA-C12-H24/CO-A.99. | CoA + POLYMER-INST-3-KETOACYL-COA-C12-H24 -> acetyl-CoA + POLYMER-INST-Saturated-Fatty-Acyl-CoA-C10-H20 | cytosol | - | G_PHVUL.007G236600 [PHVUL.007G236600] or G_PHVUL.003G011600 [PHVUL.003G011600] | -
RXN-11026-POLYMER-INST-Saturated-Fatty-Acyl-CoA-C10-H20/OXYGEN-MOLECULE//POLYMER-INST-TRANS-D2-ENOYL-COA-C10-H20/HYDROGEN-PEROXIDE.121. | oxygen + POLYMER-INST-Saturated-Fatty-Acyl-CoA-C10-H20 -> hydrogen peroxide + POLYMER-INST-TRANS-D2-ENOYL-COA-C10-H20 | cytosol | - | G_PHVUL.010G076000 [PHVUL.010G076000] or G_PHVUL.003G222800 [PHVUL.003G222800] or G_PHVUL.009G116400 [PHVUL.009G116400] or G_PHVUL.011G116000 [PHVUL.011G116000] or G_PHVUL.004G026801 [PHVUL.004G026801] or G_PHVUL.006G061950 [PHVUL.006G061950] or G_PHVUL.002G056700 [PHVUL.002G056700] or G_PHVUL.002G254300 [PHVUL.002G254300] or G_PHVUL.002G254200 [PHVUL.002G254200] | -
ENOYL-COA-HYDRAT-RXN-POLYMER-INST-L-3-HYDROXYACYL-COA-C10-H20//POLYMER-INST-TRANS-D2-ENOYL-COA-C10-H20/WATER.88. | H2O + POLYMER-INST-TRANS-D2-ENOYL-COA-C10-H20 -> POLYMER-INST-L-3-HYDROXYACYL-COA-C10-H20 | cytosol | - | G_PHVUL.003G096400 [PHVUL.003G096400] or G_PHVUL.003G096500 [PHVUL.003G096500] or G_PHVUL.004G164800 [PHVUL.004G164800] | -
OHACYL-COA-DEHYDROG-RXN-POLYMER-INST-L-3-HYDROXYACYL-COA-C10-H20/NAD//POLYMER-INST-3-KETOACYL-COA-C10-H20/NADH/PROTON.94. | NAD+ + POLYMER-INST-L-3-HYDROXYACYL-COA-C10-H20 -> H+ + NADH + POLYMER-INST-3-KETOACYL-COA-C10-H20 | cytosol | - | G_PHVUL.003G096400 [PHVUL.003G096400] or G_PHVUL.003G096500 [PHVUL.003G096500] or G_PHVUL.004G164800 [PHVUL.004G164800] | -
KETOACYLCOATHIOL-RXN-LAUROYLCOA-CPD/ACETYL-COA//POLYMER-INST-3-KETOACYL-COA-C10-H20/CO-A.68. | CoA + POLYMER-INST-3-KETOACYL-COA-C10-H20 -> acetyl-CoA + lauroyl-CoA | cytosol | - | G_PHVUL.007G236600 [PHVUL.007G236600] or G_PHVUL.003G011600 [PHVUL.003G011600] | -
RXN-11026-LAUROYLCOA-CPD/OXYGEN-MOLECULE//POLYMER-INST-TRANS-D2-ENOYL-COA-C8-H16/HYDROGEN-PEROXIDE.89. | oxygen + lauroyl-CoA -> hydrogen peroxide + POLYMER-INST-TRANS-D2-ENOYL-COA-C8-H16 | cytosol | - | G_PHVUL.010G076000 [PHVUL.010G076000] or G_PHVUL.003G222800 [PHVUL.003G222800] or G_PHVUL.009G116400 [PHVUL.009G116400] or G_PHVUL.011G116000 [PHVUL.011G116000] or G_PHVUL.004G026801 [PHVUL.004G026801] or G_PHVUL.006G061950 [PHVUL.006G061950] or G_PHVUL.002G056700 [PHVUL.002G056700] or G_PHVUL.002G254300 [PHVUL.002G254300] or G_PHVUL.002G254200 [PHVUL.002G254200] | -
ENOYL-COA-HYDRAT-RXN-POLYMER-INST-L-3-HYDROXYACYL-COA-C8-H16//POLYMER-INST-TRANS-D2-ENOYL-COA-C8-H16/WATER.86. | H2O + POLYMER-INST-TRANS-D2-ENOYL-COA-C8-H16 -> POLYMER-INST-L-3-HYDROXYACYL-COA-C8-H16 | cytosol | - | G_PHVUL.003G096400 [PHVUL.003G096400] or G_PHVUL.003G096500 [PHVUL.003G096500] or G_PHVUL.004G164800 [PHVUL.004G164800] | -
OHACYL-COA-DEHYDROG-RXN-POLYMER-INST-L-3-HYDROXYACYL-COA-C8-H16/NAD//POLYMER-INST-3-KETOACYL-COA-C8-H16/NADH/PROTON.92. | NAD+ + POLYMER-INST-L-3-HYDROXYACYL-COA-C8-H16 -> H+ + NADH + POLYMER-INST-3-KETOACYL-COA-C8-H16 | cytosol | - | G_PHVUL.003G096400 [PHVUL.003G096400] or G_PHVUL.003G096500 [PHVUL.003G096500] or G_PHVUL.004G164800 [PHVUL.004G164800] | -
KETOACYLCOATHIOL-RXN-CPD-10267/ACETYL-COA//POLYMER-INST-3-KETOACYL-COA-C8-H16/CO-A.62. | CoA + POLYMER-INST-3-KETOACYL-COA-C8-H16 -> acetyl-CoA + decanoyl-CoA | cytosol | - | G_PHVUL.007G236600 [PHVUL.007G236600] or G_PHVUL.003G011600 [PHVUL.003G011600] | -
fatty-acid-CoA thioesterase (decanoate) | H2O + decanoyl-CoA -> H+ + CoA + decanoate | cytosol | 3.1.2.2 | G_PHVUL.008G050200 [PHVUL.008G050200] or G_PHVUL.008G065700 [PHVUL.008G065700] or G_PHVUL.008G073300 [PHVUL.008G073300] or G_PHVUL.008G263600 [PHVUL.008G263600] or G_PHVUL.009G160000 [PHVUL.009G160000] or G_PHVUL.003G058900 [PHVUL.003G058900] or G_PHVUL.010G148100 [PHVUL.010G148100] or G_PHVUL.010G093700 [PHVUL.010G093700] or G_PHVUL.010G098200 [PHVUL.010G098200] | -
ACYLCOASYN-RXN-CPD-3617/CO-A/ATP//CPD-10267/PPI/AMP.37. | ATP + CoA + decanoate -> AMP + diphosphate + decanoyl-CoA | cytosol | - | - | -
RXN-11026-CPD-10267/OXYGEN-MOLECULE//POLYMER-INST-TRANS-D2-ENOYL-COA-C6-H12/HYDROGEN-PEROXIDE.84. | oxygen + decanoyl-CoA -> hydrogen peroxide + POLYMER-INST-TRANS-D2-ENOYL-COA-C6-H12 | cytosol | - | G_PHVUL.010G076000 [PHVUL.010G076000] or G_PHVUL.003G222800 [PHVUL.003G222800] or G_PHVUL.009G116400 [PHVUL.009G116400] or G_PHVUL.011G116000 [PHVUL.011G116000] or G_PHVUL.004G026801 [PHVUL.004G026801] or G_PHVUL.006G061950 [PHVUL.006G061950] or G_PHVUL.002G056700 [PHVUL.002G056700] or G_PHVUL.002G254300 [PHVUL.002G254300] or G_PHVUL.002G254200 [PHVUL.002G254200] | -
ENOYL-COA-HYDRAT-RXN-POLYMER-INST-L-3-HYDROXYACYL-COA-C6-H12//POLYMER-INST-TRANS-D2-ENOYL-COA-C6-H12/WATER.86. | H2O + POLYMER-INST-TRANS-D2-ENOYL-COA-C6-H12 -> POLYMER-INST-L-3-HYDROXYACYL-COA-C6-H12 | cytosol | - | G_PHVUL.003G096400 [PHVUL.003G096400] or G_PHVUL.003G096500 [PHVUL.003G096500] or G_PHVUL.004G164800 [PHVUL.004G164800] | -
OHACYL-COA-DEHYDROG-RXN-POLYMER-INST-L-3-HYDROXYACYL-COA-C6-H12/NAD//POLYMER-INST-3-KETOACYL-COA-C6-H12/NADH/PROTON.92. | NAD+ + POLYMER-INST-L-3-HYDROXYACYL-COA-C6-H12 -> H+ + NADH + POLYMER-INST-3-KETOACYL-COA-C6-H12 | cytosol | - | G_PHVUL.003G096400 [PHVUL.003G096400] or G_PHVUL.003G096500 [PHVUL.003G096500] or G_PHVUL.004G164800 [PHVUL.004G164800] | -
KETOACYLCOATHIOL-RXN-CPD-196/ACETYL-COA//POLYMER-INST-3-KETOACYL-COA-C6-H12/CO-A.60. | CoA + POLYMER-INST-3-KETOACYL-COA-C6-H12 -> acetyl-CoA + octanoyl-CoA | cytosol | - | G_PHVUL.007G236600 [PHVUL.007G236600] or G_PHVUL.003G011600 [PHVUL.003G011600] | -
ACYL-COA-HYDROLASE-RXN-CPD-196/WATER//CPD-195/CO-A/PROTON.35. | H2O + octanoyl-CoA -> H+ + CoA + octanoate | cytosol | - | G_PHVUL.010G098200 [PHVUL.010G098200] or G_PHVUL.010G093700 [PHVUL.010G093700] or G_PHVUL.010G148100 [PHVUL.010G148100] or G_PHVUL.003G058900 [PHVUL.003G058900] or G_PHVUL.009G160000 [PHVUL.009G160000] or G_PHVUL.008G263600 [PHVUL.008G263600] or G_PHVUL.008G073300 [PHVUL.008G073300] or G_PHVUL.008G065700 [PHVUL.008G065700] or G_PHVUL.008G050200 [PHVUL.008G050200] | -
acyl-[acyl-carrier-protein] synthetase  (n-C8:0) | ATP + octanoate + a soluble [acyl-carrier protein] -> AMP + diphosphate + an octanoyl-[acp] | cytosol | 6.2.1.47 | G_PHVUL.003G051300 [PHVUL.003G051300] or G_PHVUL.001G265700 [PHVUL.001G265700] or G_PHVUL.011G056700 [PHVUL.011G056700] or G_PHVUL.009G058300 [PHVUL.009G058300] | -
RXN-11026-CPD-196/OXYGEN-MOLECULE//POLYMER-INST-TRANS-D2-ENOYL-COA-C4-H8/HYDROGEN-PEROXIDE.81. | octanoyl-CoA + oxygen -> hydrogen peroxide + POLYMER-INST-TRANS-D2-ENOYL-COA-C4-H8 | cytosol | - | G_PHVUL.010G076000 [PHVUL.010G076000] or G_PHVUL.003G222800 [PHVUL.003G222800] or G_PHVUL.009G116400 [PHVUL.009G116400] or G_PHVUL.011G116000 [PHVUL.011G116000] or G_PHVUL.004G026801 [PHVUL.004G026801] or G_PHVUL.006G061950 [PHVUL.006G061950] or G_PHVUL.002G056700 [PHVUL.002G056700] or G_PHVUL.002G254300 [PHVUL.002G254300] or G_PHVUL.002G254200 [PHVUL.002G254200] | -
ENOYL-COA-HYDRAT-RXN-POLYMER-INST-L-3-HYDROXYACYL-COA-C4-H8//POLYMER-INST-TRANS-D2-ENOYL-COA-C4-H8/WATER.84. | H2O + POLYMER-INST-TRANS-D2-ENOYL-COA-C4-H8 -> POLYMER-INST-L-3-HYDROXYACYL-COA-C4-H8 | cytosol | - | G_PHVUL.003G096400 [PHVUL.003G096400] or G_PHVUL.003G096500 [PHVUL.003G096500] or G_PHVUL.004G164800 [PHVUL.004G164800] | -
OHACYL-COA-DEHYDROG-RXN-POLYMER-INST-L-3-HYDROXYACYL-COA-C4-H8/NAD//POLYMER-INST-3-KETOACYL-COA-C4-H8/NADH/PROTON.90. | NAD+ + POLYMER-INST-L-3-HYDROXYACYL-COA-C4-H8 -> H+ + NADH + POLYMER-INST-3-KETOACYL-COA-C4-H8 | cytosol | - | G_PHVUL.003G096400 [PHVUL.003G096400] or G_PHVUL.003G096500 [PHVUL.003G096500] or G_PHVUL.004G164800 [PHVUL.004G164800] | -
KETOACYLCOATHIOL-RXN-HEXANOYL-COA/ACETYL-COA//POLYMER-INST-3-KETOACYL-COA-C4-H8/CO-A.64. | CoA + POLYMER-INST-3-KETOACYL-COA-C4-H8 -> acetyl-CoA + hexanoyl-CoA | cytosol | - | G_PHVUL.007G236600 [PHVUL.007G236600] or G_PHVUL.003G011600 [PHVUL.003G011600] | -
ACYL-COA-HYDROLASE-RXN-HEXANOYL-COA/WATER//HEXANOATE/CO-A/PROTON.42. | H2O + hexanoyl-CoA -> H+ + CoA + hexanoate | cytosol | - | G_PHVUL.010G098200 [PHVUL.010G098200] or G_PHVUL.010G093700 [PHVUL.010G093700] or G_PHVUL.010G148100 [PHVUL.010G148100] or G_PHVUL.003G058900 [PHVUL.003G058900] or G_PHVUL.009G160000 [PHVUL.009G160000] or G_PHVUL.008G263600 [PHVUL.008G263600] or G_PHVUL.008G073300 [PHVUL.008G073300] or G_PHVUL.008G065700 [PHVUL.008G065700] or G_PHVUL.008G050200 [PHVUL.008G050200] | -
RXN-19957-HEXANOATE/ATP/CO-A//HEXANOYL-COA/AMP/PPI.41. | ATP + CoA + hexanoate -> AMP + diphosphate + hexanoyl-CoA | cytosol | - | G_PHVUL.003G251300 [PHVUL.003G251300] or G_PHVUL.003G111400 [PHVUL.003G111400] or G_PHVUL.006G122900 [PHVUL.006G122900] or G_PHVUL.006G213700 [PHVUL.006G213700] | -
RXN-11026-HEXANOYL-COA/OXYGEN-MOLECULE//CPD0-2121/HYDROGEN-PEROXIDE.58. | oxygen + hexanoyl-CoA -> hydrogen peroxide + trans-hex-2-enoyl-CoA | cytosol | - | G_PHVUL.010G076000 [PHVUL.010G076000] or G_PHVUL.003G222800 [PHVUL.003G222800] or G_PHVUL.009G116400 [PHVUL.009G116400] or G_PHVUL.011G116000 [PHVUL.011G116000] or G_PHVUL.004G026801 [PHVUL.004G026801] or G_PHVUL.006G061950 [PHVUL.006G061950] or G_PHVUL.002G056700 [PHVUL.002G056700] or G_PHVUL.002G254300 [PHVUL.002G254300] or G_PHVUL.002G254200 [PHVUL.002G254200] | -
TRANSENOYLCOARED-RXN-HEXANOYL-COA/NADP//CPD0-2121/NADPH/PROTON.42. | H+ + NADPH + trans-hex-2-enoyl-CoA -> NADP+ + hexanoyl-CoA | cytosol | - | G_PHVUL.008G208700 [PHVUL.008G208700] | -
THIOESTER-RXN-HEXANOYL-COA/WATER//HEXANOATE/CO-A/PROTON.42. | H2O + hexanoyl-CoA -> H+ + CoA + hexanoate | cytosol | - | G_PHVUL.008G050200 [PHVUL.008G050200] or G_PHVUL.008G065700 [PHVUL.008G065700] or G_PHVUL.008G073300 [PHVUL.008G073300] or G_PHVUL.008G263600 [PHVUL.008G263600] or G_PHVUL.009G160000 [PHVUL.009G160000] or G_PHVUL.003G058900 [PHVUL.003G058900] or G_PHVUL.010G148100 [PHVUL.010G148100] or G_PHVUL.010G093700 [PHVUL.010G093700] or G_PHVUL.010G098200 [PHVUL.010G098200] | -
ACYLCOASYN-RXN-HEXANOATE/CO-A/ATP//HEXANOYL-COA/PPI/AMP.41. | ATP + CoA + hexanoate -> AMP + diphosphate + hexanoyl-CoA | cytosol | - | - | -
THIOESTER-RXN-CPD-196/WATER//CPD-195/CO-A/PROTON.35. | H2O + octanoyl-CoA -> H+ + CoA + octanoate | cytosol | - | G_PHVUL.008G050200 [PHVUL.008G050200] or G_PHVUL.008G065700 [PHVUL.008G065700] or G_PHVUL.008G073300 [PHVUL.008G073300] or G_PHVUL.008G263600 [PHVUL.008G263600] or G_PHVUL.009G160000 [PHVUL.009G160000] or G_PHVUL.003G058900 [PHVUL.003G058900] or G_PHVUL.010G148100 [PHVUL.010G148100] or G_PHVUL.010G093700 [PHVUL.010G093700] or G_PHVUL.010G098200 [PHVUL.010G098200] | -
RXN-19957-CPD-3617/ATP/CO-A//CPD-10267/AMP/PPI.37. | ATP + CoA + decanoate -> AMP + diphosphate + decanoyl-CoA | cytosol | - | G_PHVUL.003G251300 [PHVUL.003G251300] or G_PHVUL.003G111400 [PHVUL.003G111400] or G_PHVUL.006G122900 [PHVUL.006G122900] or G_PHVUL.006G213700 [PHVUL.006G213700] | -
RXN-16469-CPD-3617/ACP/ATP//Decanoyl-ACPs/AMP/PPI.40. | ATP + decanoate + a soluble [acyl-carrier protein] -> AMP + diphosphate + a decanoyl-[acp] | cytosol | - | G_PHVUL.009G058300 [PHVUL.009G058300] or G_PHVUL.011G056700 [PHVUL.011G056700] | -
OHACYL-COA-DEHYDROG-RXN-OH-HEXANOYL-COA/NAD//POLYMER-INST-3-KETOACYL-COA-C2-H4/NADH/PROTON.67. | NAD+ + (S)-3-hydroxyhexanoyl-CoA -> H+ + NADH + POLYMER-INST-3-KETOACYL-COA-C2-H4 | cytosol | - | G_PHVUL.003G096400 [PHVUL.003G096400] or G_PHVUL.003G096500 [PHVUL.003G096500] or G_PHVUL.004G164800 [PHVUL.004G164800] | -
KETOACYLCOATHIOL-RXN-BUTYRYL-COA/ACETYL-COA//POLYMER-INST-3-KETOACYL-COA-C2-H4/CO-A.63. | CoA + POLYMER-INST-3-KETOACYL-COA-C2-H4 -> acetyl-CoA + butanoyl-CoA | cytosol | - | G_PHVUL.007G236600 [PHVUL.007G236600] or G_PHVUL.003G011600 [PHVUL.003G011600] | -
RXN-11026-BUTYRYL-COA/OXYGEN-MOLECULE//CROTONYL-COA/HYDROGEN-PEROXIDE.60. | oxygen + butanoyl-CoA -> crotonyl-CoA + hydrogen peroxide | cytosol | - | G_PHVUL.010G076000 [PHVUL.010G076000] or G_PHVUL.003G222800 [PHVUL.003G222800] or G_PHVUL.009G116400 [PHVUL.009G116400] or G_PHVUL.011G116000 [PHVUL.011G116000] or G_PHVUL.004G026801 [PHVUL.004G026801] or G_PHVUL.006G061950 [PHVUL.006G061950] or G_PHVUL.002G056700 [PHVUL.002G056700] or G_PHVUL.002G254300 [PHVUL.002G254300] or G_PHVUL.002G254200 [PHVUL.002G254200] | -
TRANSENOYLCOARED-RXN-BUTYRYL-COA/NADP//CROTONYL-COA/NADPH/PROTON.44. | H+ + NADPH + crotonyl-CoA -> NADP+ + butanoyl-CoA | cytosol | - | G_PHVUL.008G208700 [PHVUL.008G208700] | -
RXN-10745-NADH/PROTON/OXYGEN-MOLECULE//HYDROGEN-PEROXIDE/NAD.51. | H+ + NADH + oxygen -> NAD+ + hydrogen peroxide | cytosol | - | G_PHVUL.003G106301 [PHVUL.003G106301] or G_PHVUL.003G184900 [PHVUL.003G184900] or G_PHVUL.009G224100 [PHVUL.009G224100] or G_PHVUL.009G159200 [PHVUL.009G159200] or G_PHVUL.008G100700 [PHVUL.008G100700] or G_PHVUL.007G196800 [PHVUL.007G196800] or G_PHVUL.006G090200 [PHVUL.006G090200] or G_PHVUL.002G160700 [PHVUL.002G160700] or G_PHVUL.002G293700 [PHVUL.002G293700] or G_PHVUL.002G279700 [PHVUL.002G279700] | -
RXN-11469-CPD-7727/WATER//CPD-693/ALPHA-GLUCOSE/PROTON.45. | H2O + beta-D-glucopyranosyl abscisate -> H+ + alpha-D-glucopyranose + 2-cis-abscisate | cytosol | - | - | -
RXN-8773-XYLITOL/NADP//BETA-D-XYLOSE/NADPH/PROTON.41. | NADP+ + xylitol <-> H+ + NADPH + beta-D-xylopyranose | cytosol | - | G_PHVUL.008G091300 [PHVUL.008G091300] | -
RXN-14503-CPD-15377//BETA-D-XYLOSE.25. | aldehydo-D-xylose <-> beta-D-xylopyranose | cytosol | - | - | -
RXN-14503 | aldehydo-D-xylose <-> D-xylopyranose | cytosol | - | - | -
(Z)-2-methylureidoacrylate peracid amidohydrolase | H+ + H2O + (Z)-2-methylureidoacrylate peracid -> CO2 + ammonium + (Z)-2-methyl-peroxyaminoacrylate | cytosol | 3.5.1.110 | G_PHVUL.010G147700 [PHVUL.010G147700] or G_PHVUL.010G147800 [PHVUL.010G147800] | -
4.2.1.61-RXN | a (3R)-3-hydroxyhexadecanoyl-[acp] -> H2O + a (2E)-hexadec-2-enoyl-[acp] | cytosol | 2.3.1.85, 2.3.1.86, 4.2.1.59 | G_PHVUL.002G207600 [PHVUL.002G207600] or G_PHVUL.006G207200 [PHVUL.006G207200] | -
RXN-14024-DCTP/WATER//DCMP/Pi/PROTON.27. | 2 H2O + dCTP -> 2 H+ + 2 phosphate + dCMP | cytosol | - | G_PHVUL.002G120700 [PHVUL.002G120700] or G_PHVUL.002G084900 [PHVUL.002G084900] or G_PHVUL.006G017211 [PHVUL.006G017211] or G_PHVUL.001G096900 [PHVUL.001G096900] or G_PHVUL.001G100100 [PHVUL.001G100100] or G_PHVUL.001G099900 [PHVUL.001G099900] or G_PHVUL.004G077550 [PHVUL.004G077550] or G_PHVUL.003G279000 [PHVUL.003G279000] or G_PHVUL.003G202500 [PHVUL.003G202500] | -
ATP diphosphohydrolase | 2 H2O + ATP -> 2 H+ + 2 phosphate + AMP | cytosol | 3.6.1.5 | G_PHVUL.002G120700 [PHVUL.002G120700] or G_PHVUL.002G084900 [PHVUL.002G084900] or G_PHVUL.006G017211 [PHVUL.006G017211] or G_PHVUL.001G096900 [PHVUL.001G096900] or G_PHVUL.001G100100 [PHVUL.001G100100] or G_PHVUL.001G099900 [PHVUL.001G099900] or G_PHVUL.004G077550 [PHVUL.004G077550] or G_PHVUL.003G279000 [PHVUL.003G279000] or G_PHVUL.003G202500 [PHVUL.003G202500] | -
aryl-aldehyde:oxygen oxidoreductase | H2O + oxygen + benzaldehyde -> H+ + benzoate + hydrogen peroxide | cytosol | 1.2.3.9 | G_PHVUL.002G066900 [PHVUL.002G066900] or G_PHVUL.002G311300 [PHVUL.002G311300] or G_PHVUL.006G098100 [PHVUL.006G098100] or G_PHVUL.001G009200 [PHVUL.001G009200] or G_PHVUL.004G168600 [PHVUL.004G168600] or G_PHVUL.008G210000 [PHVUL.008G210000] or G_PHVUL.008G209900 [PHVUL.008G209900] or G_PHVUL.L001845 [PHVUL.L001845] or G_PHVUL.009G171700 [PHVUL.009G171700] or G_PHVUL.009G014800 [PHVUL.009G014800] or G_PHVUL.009G014900 [PHVUL.009G014900] | -
HOMOSERDEHYDROG-RXN-HOMO-SER/NAD//L-ASPARTATE-SEMIALDEHYDE/NADH/PROTON.51. | H+ + NADH + L-aspartate 4-semialdehyde -> NAD+ + L-homoserine | cytosol | - | G_PHVUL.011G012000 [PHVUL.011G012000] or G_PHVUL.L003537 [PHVUL.L003537] or G_PHVUL.001G265600 [PHVUL.001G265600] | -
DIACYLGLYKIN-RXN-ATP/CPD-17375//CPD-17373/ADP/PROTON.36. | ATP + 1-[18-hydroxyoeoyl]-2-[18-hydroxy-linoleoyl]-sn-glycerol -> H+ + ADP + 1-[18-hydroxyoeoyl]-2-[18-hydroxy-lioleoyl]-sn-glycerol 3-phosphate | cytosol | - | G_PHVUL.003G185800 [PHVUL.003G185800] or G_PHVUL.003G149800 [PHVUL.003G149800] or G_PHVUL.009G206100 [PHVUL.009G206100] or G_PHVUL.009G206200 [PHVUL.009G206200] or G_PHVUL.005G108700 [PHVUL.005G108700] or G_PHVUL.005G101800 [PHVUL.005G101800] or G_PHVUL.011G155800 [PHVUL.011G155800] or G_PHVUL.011G101750 [PHVUL.011G101750] or G_PHVUL.011G110600 [PHVUL.011G110600] or G_PHVUL.008G012000 [PHVUL.008G012000] or G_PHVUL.008G058100 [PHVUL.008G058100] or G_PHVUL.001G097601 [PHVUL.001G097601] or G_PHVUL.002G276700 [PHVUL.002G276700] | -
GALACTONOLACTONE-DEHYDROGENASE-RXN-CPD-330/Oxidized-CycA1-cytochromes//ASCORBATE/Reduced-CycA1-cytochromes/PROTON.79. | L-galactono-1,4-lactone + 2 an oxidized CycA1 cytochrome -> 3 H+ + 2 a reduced CycA1 cytochrome + L-ascorbate | cytosol | - | G_PHVUL.007G247900 [PHVUL.007G247900] | -
RXN-13329 | H+ + H2O + 2-iminoacetate -> ammonium + glyoxylate | cytosol | - | - | -
PYRUVATE-DECARBOXYLASE-RXN-GLYOX/PROTON//FORMALDEHYDE/CARBON-DIOXIDE.42. | H+ + glyoxylate -> CO2 + formaldehyde | cytosol | - | G_PHVUL.010G078000 [PHVUL.010G078000] or G_PHVUL.008G095400 [PHVUL.008G095400] or G_PHVUL.006G177600 [PHVUL.006G177600] | -
RXN-4705-CPD-4563/WATER//BIOCHANIN-A/ALPHA-GLUCOSE/PROTON.49. | H2O + biochanin A-7-O-glucoside -> H+ + alpha-D-glucopyranose + biochanin-A | cytosol | - | - | -
rxn12188 | H2O + beta-D-fructofuranose 1-phosphate -> phosphate + beta-D-fructofuranose | cytosol | 3.1.3.- | G_PHVUL.002G257400 [PHVUL.002G257400] or G_PHVUL.002G004200 [PHVUL.002G004200] or G_PHVUL.002G004300 [PHVUL.002G004300] or G_PHVUL.001G078300 [PHVUL.001G078300] or G_PHVUL.009G221900 [PHVUL.009G221900] or G_PHVUL.009G169900 [PHVUL.009G169900] or G_PHVUL.003G126200 [PHVUL.003G126200] | -
GLUCOSYLCERAMIDASE-RXN-Glucosyl-acyl-sphingosines/WATER//N-Acylsphingosine/ALPHA-GLUCOSE.66. | H2O + a beta-D-glucosyl-N-acylsphingosine -> alpha-D-glucopyranose + a sphingosine ceramide | cytosol | - | G_PHVUL.003G075400 [PHVUL.003G075400] or G_PHVUL.007G134300 [PHVUL.007G134300] | -
RXN-2962-S-HYDROXYMETHYLGLUTATHIONE/NAD//CPD-548/NADH/PROTON.52. | NAD+ + S-(hydroxymethyl)glutathione -> H+ + NADH + S-formylglutathione | cytosol | - | G_PHVUL.007G154200 [PHVUL.007G154200] or G_PHVUL.001G167100 [PHVUL.001G167100] | -
RXN-7678-CPD-7016/NADP//CHLOROPHYLL-B/NADPH.35. | NADPH + chlorophyll b -> NADP+ + 71-hydroxychlorophyll a | cytosol | - | G_PHVUL.011G185400 [PHVUL.011G185400] or G_PHVUL.004G163900 [PHVUL.004G163900] | -
GLUCOSYLCERAMIDASE-RXN-Glucosyl-acyl-sphingosines/WATER//N-Acylsphingosine/GLC.56. | H2O + a beta-D-glucosyl-N-acylsphingosine -> beta-D-glucopyranose + a sphingosine ceramide | cytosol | - | G_PHVUL.003G075400 [PHVUL.003G075400] or G_PHVUL.007G134300 [PHVUL.007G134300] | -
linamarin-RXN | UDP-alpha-D-glucose + 2-hydroxy-2-methylpropanenitrile -> H+ + UDP + linamarin | cytosol | - | - | -
RXN00000 | IAA-Val + H2O -> L-valine + (indol-3-yl)acetate | cytosol | - | - | -
RXN3551 | 2-hydroxy-2-methylpropanenitrile + 2 H2O -> 4-hydroxybutanoic acid + ammonium | cytosol | - | - | -
RXN-16469-DODECANOATE/ACP/ATP//Dodecanoyl-ACPs/AMP/PPI.45. | ATP + a soluble [acyl-carrier protein] + laurate -> AMP + diphosphate + a dodecanoyl-[acp] | cytosol | - | G_PHVUL.009G058300 [PHVUL.009G058300] or G_PHVUL.011G056700 [PHVUL.011G056700] | -
ACYL-COA-HYDROLASE-RXN-CPD-10269/WATER//CPD-9245/CO-A/PROTON.38. | H2O + palmitoleoyl-CoA -> H+ + CoA + palmitoleate | cytosol | - | G_PHVUL.010G098200 [PHVUL.010G098200] or G_PHVUL.010G093700 [PHVUL.010G093700] or G_PHVUL.010G148100 [PHVUL.010G148100] or G_PHVUL.003G058900 [PHVUL.003G058900] or G_PHVUL.009G160000 [PHVUL.009G160000] or G_PHVUL.008G263600 [PHVUL.008G263600] or G_PHVUL.008G073300 [PHVUL.008G073300] or G_PHVUL.008G065700 [PHVUL.008G065700] or G_PHVUL.008G050200 [PHVUL.008G050200] | -
RXN-7904-CPD-9245/ATP/CO-A//CPD-10269/AMP/PPI.37. | ATP + CoA + palmitoleate -> AMP + diphosphate + palmitoleoyl-CoA | cytosol | - | G_PHVUL.010G148300 [PHVUL.010G148300] or G_PHVUL.003G036600 [PHVUL.003G036600] or G_PHVUL.003G010600 [PHVUL.003G010600] or G_PHVUL.009G124800 [PHVUL.009G124800] or G_PHVUL.011G020200 [PHVUL.011G020200] or G_PHVUL.011G049400 [PHVUL.011G049400] or G_PHVUL.008G115400 [PHVUL.008G115400] or G_PHVUL.008G163100 [PHVUL.008G163100] or G_PHVUL.007G054900 [PHVUL.007G054900] or G_PHVUL.007G212500 [PHVUL.007G212500] or G_PHVUL.006G005400 [PHVUL.006G005400] or G_PHVUL.006G057300 [PHVUL.006G057300] or G_PHVUL.006G005500 [PHVUL.006G005500] or G_PHVUL.002G164000 [PHVUL.002G164000] or G_PHVUL.002G297800 [PHVUL.002G297800] | -
THIOESTER-RXN-CPD-10269/WATER//CPD-9245/CO-A/PROTON.38. | H2O + palmitoleoyl-CoA -> H+ + CoA + palmitoleate | cytosol | - | G_PHVUL.008G050200 [PHVUL.008G050200] or G_PHVUL.008G065700 [PHVUL.008G065700] or G_PHVUL.008G073300 [PHVUL.008G073300] or G_PHVUL.008G263600 [PHVUL.008G263600] or G_PHVUL.009G160000 [PHVUL.009G160000] or G_PHVUL.003G058900 [PHVUL.003G058900] or G_PHVUL.010G148100 [PHVUL.010G148100] or G_PHVUL.010G093700 [PHVUL.010G093700] or G_PHVUL.010G098200 [PHVUL.010G098200] | -
RXN-11696-HEXANAL/NAD//TRANS-2-HEXENAL/NADH/PROTON.41. | H+ + NADH + (E)-2-hexenal -> NAD+ + 1-hexanal | cytosol | - | G_PHVUL.010G039100 [PHVUL.010G039100] or G_PHVUL.010G038200 [PHVUL.010G038200] or G_PHVUL.010G039300 [PHVUL.010G039300] or G_PHVUL.010G038800 [PHVUL.010G038800] or G_PHVUL.003G060300 [PHVUL.003G060300] or G_PHVUL.005G069200 [PHVUL.005G069200] or G_PHVUL.008G004400 [PHVUL.008G004400] | -
RXN-14535-HEXANAL/NADP//TRANS-2-HEXENAL/NADPH/PROTON.43. | NADP+ + 1-hexanal <-> H+ + NADPH + (E)-2-hexenal | cytosol | - | G_PHVUL.010G039200 [PHVUL.010G039200] or G_PHVUL.009G197800 [PHVUL.009G197800] or G_PHVUL.005G115400 [PHVUL.005G115400] or G_PHVUL.008G004400 [PHVUL.008G004400] or G_PHVUL.005G069200 [PHVUL.005G069200] or G_PHVUL.003G060300 [PHVUL.003G060300] or G_PHVUL.010G038800 [PHVUL.010G038800] or G_PHVUL.010G039300 [PHVUL.010G039300] or G_PHVUL.010G038200 [PHVUL.010G038200] or G_PHVUL.010G039100 [PHVUL.010G039100] | -
RXN-11696-HEXANAL/NADP//TRANS-2-HEXENAL/NADPH/PROTON.43. | H+ + NADPH + (E)-2-hexenal -> NADP+ + 1-hexanal | cytosol | - | G_PHVUL.010G039100 [PHVUL.010G039100] or G_PHVUL.010G038200 [PHVUL.010G038200] or G_PHVUL.010G039300 [PHVUL.010G039300] or G_PHVUL.010G038800 [PHVUL.010G038800] or G_PHVUL.003G060300 [PHVUL.003G060300] or G_PHVUL.005G069200 [PHVUL.005G069200] or G_PHVUL.008G004400 [PHVUL.008G004400] | -
RXN-16426 | N-acetyl-D-glucosamine 1,6-bisphosphate + a phosphoacetylglucosamine mutase <-> a phosphorylated phosphoacetylglucosamine mutase + N-acetyl-alpha-D-glucosamine 1-phosphate | cytosol | - | G_PHVUL.002G003600 [PHVUL.002G003600] | -
RXN-16425 | a phosphorylated phosphoacetylglucosamine mutase + N-acetyl-D-glucosamine 6-phosphate <-> N-acetyl-D-glucosamine 1,6-bisphosphate + a phosphoacetylglucosamine mutase | cytosol | - | G_PHVUL.002G003600 [PHVUL.002G003600] | -
GAMMA-GLUTAMYLCYCLOTRANSFERASE-RXN-L-GAMMA-GLUTAMYLCYSTEINE//CYS/5-OXOPROLINE.43. | gamma-L-glutamyl-L-cysteine -> L-cysteine + 5-oxo-L-proline | cytosol | - | G_PHVUL.009G103300 [PHVUL.009G103300] or G_PHVUL.008G163900 [PHVUL.008G163900] | -
RXN-6601-GLUTATHIONE/CYS//L-GAMMA-GLUTAMYLCYSTEINE/CYS-GLY.50. | glutathione + L-cysteine -> L-cysteinylglycine + gamma-L-glutamyl-L-cysteine | cytosol | - | - | -
ACYLACPSYNTH-RXN-STEARIC_ACID/ACP/ATP//Stearoyl-ACPs/AMP/PPI.44. | ATP + stearate + a soluble [acyl-carrier protein] -> AMP + diphosphate + a stearoyl-[acp] | cytosol | - | G_PHVUL.003G051300 [PHVUL.003G051300] or G_PHVUL.001G265700 [PHVUL.001G265700] | -
3-OXOACYL-ACP-SYNTH-RXN-Palmitoyl-ACPs/MALONYL-ACP/PROTON//3-oxo-stearoyl-ACPs/CARBON-DIOXIDE/ACP.74. | H+ + a malonyl-[acp] + a palmitoyl-[acp] -> CO2 + a soluble [acyl-carrier protein] + a 3-oxooctadecanoyl-[acp] | cytosol | - | - | -
ACYLACPSYNTH-RXN-PALMITATE/ACP/ATP//Palmitoyl-ACPs/AMP/PPI.42. | ATP + palmitate + a soluble [acyl-carrier protein] -> AMP + diphosphate + a palmitoyl-[acp] | cytosol | - | G_PHVUL.003G051300 [PHVUL.003G051300] or G_PHVUL.001G265700 [PHVUL.001G265700] | -